One subsystem of AGORA2 Escherichia coli KTE188, a genome-scale metabolic model of Escherichia coli KTE188, version 2.01: 18 reactions and 33 genes.

reaction | equation | compartment | EC | gene rule | PMID
N-Acetylneuraminate lyase | N-acetylneuraminate -> N-acetyl-D-mannosamine + Pyruvate | cytosol | 4.1.3.3 | (A13M_RS05555 or WP_000224714.1) or (WP_000224714.1 or A13M_RS05555) | -
N-Acetyl-D-Mannosamine Kinase | N-acetyl-D-mannosamine + ATP -> N-acetyl-D-mannosamine 6-phosphate(2-) + ADP + H+ | cytosol | 2.7.1.60 | A13M_RS05565 or WP_000209058.1 | -
N-acetylmannosamine 6-phosphate epimerase | N-acetyl-D-mannosamine 6-phosphate(2-) <-> N-acetyl-D-glucosamine 6-phosphate(2-) | cytosol | 5.1.3.9 | A13M_RS05560 | -
Phosphoacetylglucosamine Mutase | N-acetyl-D-glucosamine 6-phosphate(2-) <-> N-Acetyl-D-glucosamine 1-phosphate | cytosol | 5.4.2.3 | WP_000816471.1 or A13M_RS22615 or WP_000090645.1 | -
UDP-N-Acetylglucosamine Diphosphorylase | N-Acetyl-D-glucosamine 1-phosphate + H+ + UTP -> Diphosphate + UDP-N-acetyl-alpha-D-glucosamine(2-) | cytosol | 2.7.7.23 | 1181734.3.4583_5_4.peg | -
UDP-N-acetylglucosamine 2-epimerase | UDP-N-acetyl-alpha-D-glucosamine(2-) <-> UDP-N-acetyl-D-mannosamine | cytosol | 5.1.3.14 | WP_000734419.1 or WP_000866670.1 or A13M_RS02110 or A13M_RS11860 | -
UDP-N-acetyl-D-mannosamine oxidoreductase | H2O + 2 NAD+ + UDP-N-acetyl-D-mannosamine -> 3 H+ + 2 NADH + UDP-N-acetyl-D-mannosaminouronate | cytosol | 1.1.1.336 | WP_000006609.1 or A13M_RS02105 | -
UDP-N-acetyl-D-glucosamine 2-epimerase (Hydrolysis) | H2O + UDP-N-acetyl-alpha-D-glucosamine(2-) <-> N-acetyl-D-mannosamine + H+ + UDP | cytosol | 3.2.1.183, 5.1.3.14, 5.1.3.7 | A13M_RS11860 or A13M_RS02110 or WP_000866670.1 or WP_000734419.1 | -
N-Acetyl-D-mannosamine 6-phosphate hydrolase | N-acetyl-D-mannosamine + phosphate <-> N-acetyl-D-mannosamine 6-phosphate(2-) + H2O | cytosol | - | WP_001298457.1 | -
UDP-N-Acetylglucosamine 4-Epimerase | UDP-N-acetyl-alpha-D-glucosamine(2-) <-> UDP-N-acetyl-D-galactosamine(2-) | cytosol | 5.1.3.7 | A13M_RS18735 or (WP_001265443.1 or A13M_RS07130 or A13M_RS18735) | -
UDP-N-acetylglucosamine acyltransferase | (R)-3-Hydroxytetradecanoyl-[acyl-carrier protein] + UDP-N-acetyl-alpha-D-glucosamine(2-) <-> acyl carrier protein + UDP-3-O-(3-hydroxytetradecanoyl)-N-acetylglucosamine | cytosol | 2.3.1.129 | A13M_RS21605 or WP_000565966.1 | -
UDP-N-acetylglucosamine 1-carboxyvinyltransferase (EC 2.5.1.7) | Phosphoenolpyruvate + UDP-N-acetyl-alpha-D-glucosamine(2-) <-> phosphate + UDP-N-acetyl-3-O-(1-carboxyvinyl)-D-glucosamine | cytosol | 2.5.1.7 | WP_000357259.1 or A13M_RS05695 | -
N-Acetylglucosamine-6-Phosphate Deacetylase | N-acetyl-D-glucosamine 6-phosphate(2-) + H2O -> Acetate + D-Glucosamine 6-phosphate | cytosol | 3.5.1.25 | A13M_RS19095 or WP_000271154.1 or WP_001298321.1 | -
Glucosamine-6-Phosphate Deaminase | D-Glucosamine 6-phosphate + H2O -> D-Fructose 6-phosphate + Ammonium | cytosol | 3.5.99.6 | WP_001237080.1 or A13M_RS19090 or WP_000766877.1 | -
Glutamine-Fructose-6-Phosphate Transaminase | D-Fructose 6-phosphate + L-glutamine -> D-Glucosamine 6-phosphate + L-glutamate | cytosol | 2.6.1.16 | 1181734.3.4582.peg | -
Hexosaminidase | N,N-diacetylchitobiose + H2O <-> 2 N-acetyl-D-glucosamine | cytosol | 3.2.1.52 | WP_000529308.1 | -
UDPglucosamine 4-epimerase | UDP-glucosamine <-> UDP-galactosamine | cytosol | - | A13M_RS18735 or A13M_RS07130 or WP_001265443.1 | -
Hexokinase (D-Glucosamine:ATP) | ATP + D-Glucosamine -> ADP + D-Glucosamine 6-phosphate + H+ | cytosol | 2.7.1.1, 2.7.1.8 | A13M_RS11210 or WP_001207098.1 | -

Subsystem: Aminosugar metabolism